Pyruvate metabolism in an organism or community that the file does not name
Subsystem of SRR9275517.asm1 (Gibbons-Lab/2021_microbiome_course_data), a genome-scale metabolic model of an organism or community that the file does not name. It holds 11 reactions and 14 genes.
The model file names no subsystems; reactions are grouped by the subsystem or pathway that their identifiers have in BiGG, VMH, KEGG or MetaCyc, so a group may be only a fragment of its pathway.

reaction | equation | compartment | EC | gene rule | PMID
ACKr: Acetate kinase | Acetate + ATP <-> Acetyl phosphate + ADP | cytosol | 2.7.2.1, 2.7.2.15 | k141_38_145 or k141_38_323 | -
PTAr: Phosphotransacetylase | Acetyl-CoA + Phosphate <-> Acetyl phosphate + CoA | cytosol | 2.3.1.8 | k141_38_146 | -
ALR3: Aldose reductase (acetol) | Acetol cytosol + H+ + NADPH -> (S)-Propane-1,2-diol + NADP+ | cytosol | - | k141_17_8 or k141_38_532 or k141_39_225 | -
LacR: Lactate racemase | L-Lactate <-> D-Lactate | cytosol | 5.1.2.1 | k141_39_176 | -
LDH_D: D-lactate dehydrogenase | D-Lactate + NAD+ <-> H+ + NADH + Pyruvate | cytosol | 1.1.1.28 | k141_38_544 | -
PFL: Pyruvate formate lyase | CoA + Pyruvate -> Acetyl-CoA + Formate | cytosol | 2.3.1.54 | k141_16_10 or k141_16_11 or k141_24_191 or (k141_16_10 and k141_16_11) | -
ACALD: Acetaldehyde dehydrogenase (acetylating) | Acetaldehyde + CoA + NAD+ <-> Acetyl-CoA + H+ + NADH | cytosol | 1.2.1.10 | k141_38_532 | -
PFOR: Pyruvate flavodoxin oxidoreductase | CoA + Flavodoxin (oxidized) - obsolete + H+ + Pyruvate -> Acetyl-CoA + CO2 + Flavodoxin (reduced) - obsolete | cytosol | 1.2.7.-, 1.2.7.1 | - | -
NAabcO: Sodium transport out via ABC system | ATP [cytosol] + H2O [cytosol] + Sodium [cytosol] -> ADP [cytosol] + H+ [cytosol] + Sodium [extracellular space] + Phosphate [cytosol] | several | 3.6.3.15, 3.6.3.7 | k141_39_100 | -
ALCD2ir: Alcohol dehydrogenase  reverse rxn  acetaldehyde   ethanol | Acetaldehyde + H+ + NADH <-> Ethanol + NAD+ | cytosol | 1.1.1.1, 1.1.1.71 | k141_38_449 or k141_38_534 | -
ALCD2x: Alcohol dehydrogenase (ethanol) | Ethanol + NAD+ <-> Acetaldehyde + H+ + NADH | cytosol | 1.1.1.1, 1.1.1.71 | k141_38_449 or k141_38_532 | -